EMBL GEMs Prevotella veroralis DSM 19559 JCM 6290: Glycerophospholipid metabolism
Organism: Prevotella veroralis DSM 19559 JCM 6290
106 reactions and 7 genes.
The model file names no subsystems; reactions are grouped by the subsystem or pathway that their identifiers have in BiGG, VMH, KEGG or MetaCyc, so a group may be only a fragment of its pathway.

1. 2-acyl-glycerophospho-ethanolamine acyltransferase (n-C16:0) (2AGPEAT160), EC 2.3.1.40
   2-Acyl-sn-glycero-3-phosphoethanolamine (n-C16:0) + ATP + Hexadecanoate (n-C16:0) → AMP + Phosphatidylethanolamine (dihexadecanoyl, n-C16:0) + Diphosphate  (cytosol)
   Genes: WP_018909840.1

2. 2-acyl-glycerophospho-glycerol acyltransferase (n-C16:0) (2AGPGAT160)
   2-Acyl-sn-glycero-3-phosphoglycerol (n-C16:0) + ATP + Hexadecanoate (n-C16:0) → AMP + Phosphatidylglycerol (dihexadecanoyl, n-C16:0) + Diphosphate  (cytosol)
   Genes: WP_018909840.1

3. 2-acyl-glycerophospho-glycerol acyltransferase (n-C16:1) (2AGPGAT161)
   2-Acyl-sn-glycero-3-phosphoglycerol (n-C16:1) + ATP + Hexadecenoate (n-C16:1) → AMP + Phosphatidylglycerol (dihexadec-9-enoyl, n-C16:1) + Diphosphate  (cytosol)
   Genes: WP_018909840.1

4. Diacylglycerol kinase (n-C16:1) (DAGK161)
   1,2-Diacyl-sn-glycerol (dihexadec-9-enoyl, n-C16:1) + ATP → ADP + H+ + 1,2-dihexadec-9-enoyl-sn-glycerol 3-phosphate  (cytosol)

5. CDP-diacylglycerol synthetase (n-C16:1) (DASYN161), EC 2.7.7.41
   CTP + H+ + 1,2-dihexadec-9-enoyl-sn-glycerol 3-phosphate → CDP-1,2-dihexadec-9-enoylglycerol + Diphosphate  (cytosol)
   Genes: WP_018910497.1 or WP_018910594.1

6. Phosphatidylglycerol synthase (n-C16:1) (PGSA161), EC 2.7.8.5
   CDP-1,2-dihexadec-9-enoylglycerol + Glycerol 3-phosphate → CMP + H+ + Phosphatidylglycerophosphate (dihexadec-9-enoyl, n-C16:1)  (cytosol)

7. Phosphatidylserine syntase (n-C16:1) (PSSA161), EC 2.7.8.8
   CDP-1,2-dihexadec-9-enoylglycerol + L-Serine → CMP + H+ + Phosphatidylserine (dihexadec-9-enoyl, n-C16:1)  (cytosol)
   Genes: WP_018910320.1

8. Phosphatidylserine decarboxylase (n-C16:1) (PSD161), EC 4.1.1.65
   H+ + Phosphatidylserine (dihexadec-9-enoyl, n-C16:1) → CO2 + Phosphatidylethanolamine (dihexadec-9enoyl, n-C16:1)  (cytosol)
   Genes: WP_018910319.1

9. Diacylglycerol kinase (n-C18:1) (DAGK181)
   1,2-Diacyl-sn-glycerol (dioctadec-11-enoyl, n-C18:1) + ATP → ADP + H+ + 1,2-dioctadec-11-enoyl-sn-glycerol 3-phosphate  (cytosol)

10. CDP-diacylglycerol synthetase (n-C18:1) (DASYN181), EC 2.7.7.41
   CTP + H+ + 1,2-dioctadec-11-enoyl-sn-glycerol 3-phosphate → CDP-1,2-dioctadec-11-enoylglycerol + Diphosphate  (cytosol)
   Genes: WP_018910497.1 or WP_018910594.1

11. Phosphatidylglycerol synthase (n-C18:1) (PGSA181), EC 2.7.8.5
   CDP-1,2-dioctadec-11-enoylglycerol + Glycerol 3-phosphate → CMP + H+ + Phosphatidylglycerophosphate (dioctadec-11-enoyl, n-C18:1)  (cytosol)

12. Phosphatidylserine syntase (n-C18:1) (PSSA181), EC 2.7.8.8
   CDP-1,2-dioctadec-11-enoylglycerol + L-Serine → CMP + H+ + Phosphatidylserine (dioctadec-11-enoyl, n-C18:1)  (cytosol)
   Genes: WP_018910320.1

13. Phosphatidylserine decarboxylase (n-C18:1) (PSD181), EC 4.1.1.65
   H+ + Phosphatidylserine (dioctadec-11-enoyl, n-C18:1) → CO2 + Phosphatidylethanolamine (dioctadec-11-enoyl, n-C18:1)  (cytosol)
   Genes: WP_018910319.1

14. Lysophospholipase L2 (2-acylglycerophosphotidate, n-C14:1) (LPLIPAL2A141), EC 3.1.1.5
   2-tetradec-7-enoyl-sn-glycerol 3-phosphate + H2O → Glycerol 3-phosphate + 2 H+ + Tetradecenoate (n-C14:1)  (cytosol)

15. Glycerol-3-phosphate acyltransferase (C12:0) (G3PAT120), EC 2.3.1.15
   Dodecanoyl-ACP (n-C12:0ACP) + Glycerol 3-phosphate → 1-dodecanoyl-sn-glycerol 3-phosphate + Acyl carrier protein  (cytosol)

16. 1-tetradecanoyl-sn-glycerol 3-phosphate O-acyltransferase (n-C12:0) (AGPAT120), EC 2.3.1.51
   1-dodecanoyl-sn-glycerol 3-phosphate + Dodecanoyl-ACP (n-C12:0ACP) → Acyl carrier protein + 1,2-didodecanoyl-sn-glycerol 3-phosphate  (cytosol)
   Genes: WP_018911083.1

17. CDP-diacylglycerol synthetase (n-C12:0) (DASYN120), EC 2.7.7.41
   CTP + H+ + 1,2-didodecanoyl-sn-glycerol 3-phosphate → CDP-1,2-didodecanoylglycerol + Diphosphate  (cytosol)
   Genes: WP_018910497.1 or WP_018910594.1

18. Phosphatidylglycerol synthase (n-C12:0) (PGSA120), EC 2.7.8.5
   CDP-1,2-didodecanoylglycerol + Glycerol 3-phosphate → CMP + H+ + Phosphatidylglycerophosphate (didodecanoyl, n-C12:0)  (cytosol)

19. Phosphatidylserine syntase (n-C12:0) (PSSA120), EC 2.7.8.8
   CDP-1,2-didodecanoylglycerol + L-Serine → CMP + H+ + Phosphatidylserine (didodecanoyl, n-C12:0)  (cytosol)
   Genes: WP_018910320.1

20. Phosphatidylserine decarboxylase (n-C12:0) (PSD120), EC 4.1.1.65
   H+ + Phosphatidylserine (didodecanoyl, n-C12:0) → CO2 + Phosphatidylethanolamine (didodecanoyl, n-C12:0)  (cytosol)
   Genes: WP_018910319.1

21. Glycerol-3-phosphate acyltransferase (C14:0) (G3PAT140), EC 2.3.1.15
   Glycerol 3-phosphate + Myristoyl-ACP (n-C14:0ACP) → 1-tetradecanoyl-sn-glycerol 3-phosphate + Acyl carrier protein  (cytosol)

22. 1-tetradecanoyl-sn-glycerol 3-phosphate O-acyltransferase (n-C14:0) (AGPAT140), EC 2.3.1.51
   1-tetradecanoyl-sn-glycerol 3-phosphate + Myristoyl-ACP (n-C14:0ACP) → Acyl carrier protein + 1,2-ditetradecanoyl-sn-glycerol 3-phosphate  (cytosol)
   Genes: WP_018911083.1

23. CDP-diacylglycerol synthetase (n-C14:0) (DASYN140), EC 2.7.7.41
   CTP + H+ + 1,2-ditetradecanoyl-sn-glycerol 3-phosphate → CDP-1,2-ditetradecanoylglycerol + Diphosphate  (cytosol)
   Genes: WP_018910497.1 or WP_018910594.1

24. Phosphatidylglycerol synthase (n-C14:0) (PGSA140)
   CDP-1,2-ditetradecanoylglycerol + Glycerol 3-phosphate → CMP + H+ + Phosphatidylglycerophosphate (ditetradecanoyl, n-C14:0)  (cytosol)

25. Phosphatidylserine syntase (n-C14:0) (PSSA140)
   CDP-1,2-ditetradecanoylglycerol + L-Serine → CMP + H+ + Phosphatidylserine (ditetradecanoyl, n-C14:0)  (cytosol)
   Genes: WP_018910320.1

26. Phosphatidylserine decarboxylase (n-C14:0) (PSD140)
   H+ + Phosphatidylserine (ditetradecanoyl, n-C14:0) → CO2 + Phosphatidylethanolamine (ditetradecanoyl, n-C14:0)  (cytosol)
   Genes: WP_018910319.1

27. Glycerol-3-phosphate acyltransferase (C14:1) (G3PAT141), EC 2.3.1.15
   Glycerol 3-phosphate + Cis-tetradec-7-enoyl-[acyl-carrier protein] (n-C14:1) → 1-tetradec-7-enoyl-sn-glycerol 3-phosphate + Acyl carrier protein  (cytosol)

28. 1-tetradec-7-enoyl-sn-glycerol 3-phosphate O-acyltransferase (n-C14:1) (AGPAT141), EC 2.3.1.51
   1-tetradec-7-enoyl-sn-glycerol 3-phosphate + Cis-tetradec-7-enoyl-[acyl-carrier protein] (n-C14:1) → Acyl carrier protein + 1,2-ditetradec-7-enoyl-sn-glycerol 3-phosphate  (cytosol)
   Genes: WP_018911083.1

29. CDP-diacylglycerol synthetase (n-C14:1) (DASYN141), EC 2.7.7.41
   CTP + H+ + 1,2-ditetradec-7-enoyl-sn-glycerol 3-phosphate → CDP-1,2-ditetradec-7-enoylglycerol + Diphosphate  (cytosol)
   Genes: WP_018910594.1

30. Phosphatidylglycerol synthase (n-C14:1) (PGSA141)
   CDP-1,2-ditetradec-7-enoylglycerol + Glycerol 3-phosphate → CMP + H+ + Phosphatidylglycerophosphate (ditetradec-7-enoyl, n-C14:1)  (cytosol)

31. Phosphatidylserine syntase (n-C14:1) (PSSA141)
   CDP-1,2-ditetradec-7-enoylglycerol + L-Serine → CMP + H+ + Phosphatidylserine (ditetradec-7-enoyl, n-C14:1)  (cytosol)
   Genes: WP_018910320.1

32. Phosphatidylserine decarboxylase (n-C14:1) (PSD141)
   H+ + Phosphatidylserine (ditetradec-7-enoyl, n-C14:1) → CO2 + Phosphatidylethanolamine (ditetradec-7-enoyl, n-C14:1)  (cytosol)
   Genes: WP_018910319.1

33. Glycerol-3-phosphate acyltransferase (C16:0) (G3PAT160), EC 2.3.1.15
   Glycerol 3-phosphate + Palmitoyl-ACP (n-C16:0ACP) → 1-hexadecanoyl-sn-glycerol 3-phosphate + Acyl carrier protein  (cytosol)

34. 1-hexadecanoyl-sn-glycerol 3-phosphate O-acyltransferase (n-C16:0) (AGPAT160), EC 2.3.1.51
   1-hexadecanoyl-sn-glycerol 3-phosphate + Palmitoyl-ACP (n-C16:0ACP) → Acyl carrier protein + 1,2-dihexadecanoyl-sn-glycerol 3-phosphate  (cytosol)
   Genes: WP_018911083.1

35. CDP-diacylglycerol synthetase (n-C16:0) (DASYN160), EC 2.7.7.41
   CTP + H+ + 1,2-dihexadecanoyl-sn-glycerol 3-phosphate → CDP-1,2-dihexadecanoylglycerol + Diphosphate  (cytosol)
   Genes: WP_018910497.1 or WP_018910594.1

36. Phosphatidylglycerol synthase (n-C16:0) (PGSA160), EC 2.7.8.5
   CDP-1,2-dihexadecanoylglycerol + Glycerol 3-phosphate → CMP + H+ + Phosphatidylglycerophosphate (dihexadecanoyl, n-C16:0)  (cytosol)

37. Phosphatidylserine syntase (n-C16:0) (PSSA160), EC 2.7.8.8
   CDP-1,2-dihexadecanoylglycerol + L-Serine → CMP + H+ + Phosphatidylserine (dihexadecanoyl, n-C16:0)  (cytosol)
   Genes: WP_018910320.1

38. Phosphatidylserine decarboxylase (n-C16:0) (PSD160), EC 4.1.1.65
   H+ + Phosphatidylserine (dihexadecanoyl, n-C16:0) → CO2 + Phosphatidylethanolamine (dihexadecanoyl, n-C16:0)  (cytosol)
   Genes: WP_018910319.1

39. Glycerol-3-phosphate acyltransferase (C18:0) (G3PAT180), EC 2.3.1.15
   Glycerol 3-phosphate + Octadecanoyl-ACP (n-C18:0ACP) → 1-octadecanoyl-sn-glycerol 3-phosphate + Acyl carrier protein  (cytosol)

40. 1-octadecanoyl-sn-glycerol 3-phosphate O-acyltransferase (n-C18:0) (AGPAT180), EC 2.3.1.51
   1-octadecanoyl-sn-glycerol 3-phosphate + Octadecanoyl-ACP (n-C18:0ACP) → Acyl carrier protein + 1,2-dioctadecanoyl-sn-glycerol 3-phosphate  (cytosol)
   Genes: WP_018911083.1

41. CDP-diacylglycerol synthetase (n-C18:0) (DASYN180), EC 2.7.7.41
   CTP + H+ + 1,2-dioctadecanoyl-sn-glycerol 3-phosphate → CDP-1,2-dioctadecanoylglycerol + Diphosphate  (cytosol)
   Genes: WP_018910497.1 or WP_018910594.1

42. Phosphatidylglycerol synthase (n-C18:0) (PGSA180), EC 2.7.8.5
   CDP-1,2-dioctadecanoylglycerol + Glycerol 3-phosphate → CMP + H+ + Phosphatidylglycerophosphate (dioctadecanoyl, n-C18:0)  (cytosol)

43. Phosphatidylserine syntase (n-C18:0) (PSSA180), EC 2.7.8.8
   CDP-1,2-dioctadecanoylglycerol + L-Serine → CMP + H+ + Phosphatidylserine (dioctadecanoyl, n-C18:0)  (cytosol)
   Genes: WP_018910320.1

44. Phosphatidylserine decarboxylase (n-C18:0) (PSD180), EC 4.1.1.65
   H+ + Phosphatidylserine (dioctadecanoyl, n-C18:0) → CO2 + Phosphatidylethanolamine (dioctadecanoyl, n-C18:0)  (cytosol)
   Genes: WP_018910319.1

45. Glycerol-3-phosphate acyltransferase (C18:1) (G3PAT181), EC 2.3.1.15
   Glycerol 3-phosphate + Cis-octadec-11-enoyl-[acyl-carrier protein] (n-C18:1) → 1-octadec-11-enoyl-sn-glycerol 3-phosphate + Acyl carrier protein  (cytosol)

46. 1-octadec-7-enoyl-sn-glycerol 3-phosphate O-acyltransferase (n-C18:1) (AGPAT181), EC 2.3.1.51
   1-octadec-11-enoyl-sn-glycerol 3-phosphate + Cis-octadec-11-enoyl-[acyl-carrier protein] (n-C18:1) → Acyl carrier protein + 1,2-dioctadec-11-enoyl-sn-glycerol 3-phosphate  (cytosol)
   Genes: WP_018911083.1

47. Glycerol-3-phosphate dehydrogenase (NAD) (G3PD1), EC 1.1.1.94
   Glycerol 3-phosphate + NAD+ ⇌ Dihydroxyacetone phosphate + H+ + NADH  (cytosol)
   Genes: WP_018910606.1

48. 2-acyl-glycerophospho-ethanolamine acyltransferase (n-C14:1) (2AGPEAT141)
   2-Acyl-sn-glycero-3-phosphoethanolamine (n-C14:1) + ATP + Tetradecenoate (n-C14:1) → AMP + Phosphatidylethanolamine (ditetradec-7-enoyl, n-C14:1) + Diphosphate  (cytosol)
   Genes: WP_018909840.1

49. 2-acyl-glycerophospho-glycerol acyltransferase (n-C14:1) (2AGPGAT141)
   2-Acyl-sn-glycero-3-phosphoglycerol (n-C14:1) + ATP + Tetradecenoate (n-C14:1) → AMP + Phosphatidylglycerol (ditetradec-7-enoyl, n-C14:1) + Diphosphate  (cytosol)
   Genes: WP_018909840.1

50. Lysophospholipase L2 (2-acylglycerophosphoethanolamine, n-C12:0) (LPLIPAL2E120)
   2-Acyl-sn-glycero-3-phosphoethanolamine (n-C12:0) + H2O → Dodecanoate (n-C12:0) + Sn-Glycero-3-phosphoethanolamine + H+  (cytosol)

51. 2-acyl-glycerophospho-ethanolamine acyltransferase (n-C12:0) (2AGPEAT120)
   2-Acyl-sn-glycero-3-phosphoethanolamine (n-C12:0) + ATP + Dodecanoate (n-C12:0) → AMP + Phosphatidylethanolamine (didodecanoyl, n-C12:0) + Diphosphate  (cytosol)
   Genes: WP_018909840.1

52. 2-acyl-glycerophospho-glycerol acyltransferase (n-C12:0) (2AGPGAT120)
   2-Acyl-sn-glycero-3-phosphoglycerol (n-C12:0) + ATP + Dodecanoate (n-C12:0) → AMP + Phosphatidylglycerol (didodecanoyl, n-C12:0) + Diphosphate  (cytosol)
   Genes: WP_018909840.1

53. Glycerophosphodiester phosphodiesterase (Glycerophosphoethanolamine) (GPDDA2), EC 3.1.4.46
   Sn-Glycero-3-phosphoethanolamine + H2O → Ethanolamine + Glycerol 3-phosphate + H+  (cytosol)

54. Lysophospholipase L2 (2-acylglycerophosphoethanolamine, n-C14:0) (LPLIPAL2E140)
   2-Acyl-sn-glycero-3-phosphoethanolamine (n-C14:0) + H2O → Sn-Glycero-3-phosphoethanolamine + H+ + Tetradecanoate (n-C14:0)  (cytosol)

55. 2-acyl-glycerophospho-ethanolamine acyltransferase (n-C14:0) (2AGPEAT140)
   2-Acyl-sn-glycero-3-phosphoethanolamine (n-C14:0) + ATP + Tetradecanoate (n-C14:0) → AMP + Phosphatidylethanolamine (ditetradecanoyl, n-C14:0) + Diphosphate  (cytosol)
   Genes: WP_018909840.1

56. 2-acyl-glycerophospho-glycerol acyltransferase (n-C14:0) (2AGPGAT140)
   2-Acyl-sn-glycero-3-phosphoglycerol (n-C14:0) + ATP + Tetradecanoate (n-C14:0) → AMP + Phosphatidylglycerol (ditetradecanoyl, n-C14:0) + Diphosphate  (cytosol)
   Genes: WP_018909840.1

57. Lysophospholipase L2 (2-acylglycerophosphoethanolamine, n-C14:1) (LPLIPAL2E141)
   2-Acyl-sn-glycero-3-phosphoethanolamine (n-C14:1) + H2O → Sn-Glycero-3-phosphoethanolamine + H+ + Tetradecenoate (n-C14:1)  (cytosol)

58. Lysophospholipase L2 (2-acylglycerophosphoglycerol, n-C12:0) (LPLIPAL2G120)
   2-Acyl-sn-glycero-3-phosphoglycerol (n-C12:0) + H2O → Dodecanoate (n-C12:0) + Glycerophosphoglycerol + H+  (cytosol)

59. Glycerophosphodiester phosphodiesterase (Glycerophosphoglycerol) (GPDDA4), EC 3.1.4.46
   Glycerophosphoglycerol + H2O → Glycerol + Glycerol 3-phosphate + H+  (cytosol)

60. Lysophospholipase L2 (2-acylglycerophosphoglycerol, n-C14:0) (LPLIPAL2G140)
   2-Acyl-sn-glycero-3-phosphoglycerol (n-C14:0) + H2O → Glycerophosphoglycerol + H+ + Tetradecanoate (n-C14:0)  (cytosol)

61. Lysophospholipase L2 (2-acylglycerophosphoglycerol, n-C18:0) (LPLIPAL2G180)
   2-Acyl-sn-glycero-3-phosphoglycerol (n-C18:0) + H2O → Glycerophosphoglycerol + H+ + Octadecanoate (n-C18:0)  (cytosol)

62. 2-acyl-glycerophospho-ethanolamine acyltransferase (n-C18:0) (2AGPEAT180), EC 2.3.1.40
   2-Acyl-sn-glycero-3-phosphoethanolamine (n-C18:0) + ATP + Octadecanoate (n-C18:0) → AMP + Phosphatidylethanolamine (dioctadecanoyl, n-C18:0) + Diphosphate  (cytosol)
   Genes: WP_018909840.1

63. 2-acyl-glycerophospho-glycerol acyltransferase (n-C18:0) (2AGPGAT180)
   2-Acyl-sn-glycero-3-phosphoglycerol (n-C18:0) + ATP + Octadecanoate (n-C18:0) → AMP + Phosphatidylglycerol (dioctadecanoyl, n-C18:0) + Diphosphate  (cytosol)
   Genes: WP_018909840.1

64. Lysophospholipase L2 (2-acylglycerophosphoglycerol, n-C18:1) (LPLIPAL2G181)
   2-Acyl-sn-glycero-3-phosphoglycerol (n-C18:1) + H2O → Glycerophosphoglycerol + H+ + Octadecenoate (n-C18:1)  (cytosol)

65. 2-acyl-glycerophospho-glycerol acyltransferase (n-C18:1) (2AGPGAT181)
   2-Acyl-sn-glycero-3-phosphoglycerol (n-C18:1) + ATP + Octadecenoate (n-C18:1) → AMP + Phosphatidylglycerol (dioctadec-11-enoyl, n-C18:1) + Diphosphate  (cytosol)
   Genes: WP_018909840.1

66. Phosphatidate phosphatase (periplasmic, n-C18:1) (PAPA181pp)
   H2O + 1,2-dioctadec-11-enoyl-sn-glycerol 3-phosphate → 1,2-Diacyl-sn-glycerol (dioctadec-11-enoyl, n-C18:1) + Phosphate  (periplasm)

67. Phosphatidylglycerol phosphate phosphatase (periplasm, n-C14:0) (PGPP120pp), EC 3.1.3.27
   H2O + Phosphatidylglycerophosphate (didodecanoyl, n-C12:0) → Phosphatidylglycerol (didodecanoyl, n-C12:0) + Phosphate  (periplasm)

68. Phospholipase A1 (phosphatidylglycerol, n-C12:0) (periplasm) (PLIPA1G120pp)
   H2O + Phosphatidylglycerol (didodecanoyl, n-C12:0) → 2-Acyl-sn-glycero-3-phosphoglycerol (n-C12:0) + Dodecanoate (n-C12:0) + H+  (periplasm)

69. Phosphatidylglycerol phosphate phosphatase (periplasm, n-C14:0) (PGPP140pp)
   H2O + Phosphatidylglycerophosphate (ditetradecanoyl, n-C14:0) → Phosphatidylglycerol (ditetradecanoyl, n-C14:0) + Phosphate  (periplasm)

70. Phospholipase A1 (phosphatidylglycerol, n-C14:0) (periplasm) (PLIPA1G140pp)
   H2O + Phosphatidylglycerol (ditetradecanoyl, n-C14:0) → 2-Acyl-sn-glycero-3-phosphoglycerol (n-C14:0) + H+ + Tetradecanoate (n-C14:0)  (periplasm)

71. Phosphatidylglycerol phosphate phosphatase (periplasm, n-C14:1) (PGPP141pp)
   H2O + Phosphatidylglycerophosphate (ditetradec-7-enoyl, n-C14:1) → Phosphatidylglycerol (ditetradec-7-enoyl, n-C14:1) + Phosphate  (periplasm)

72. Cardiolipin synthase (periplasmic, n-C14:1) (CLPNS141pp)
   2 Phosphatidylglycerol (ditetradec-7-enoyl, n-C14:1) ⇌ Cardiolipin (tetratetradec-7-enoyl, n-C14:1) + Glycerol  (periplasm)

73. Cardiolipin hydrolase (periplasm, n-C14:1) (CLPNH141pp)
   Cardiolipin (tetratetradec-7-enoyl, n-C14:1) + H2O → H+ + 1,2-ditetradec-7-enoyl-sn-glycerol 3-phosphate + Phosphatidylglycerol (ditetradec-7-enoyl, n-C14:1)  (periplasm)

74. Phospholipase A1 (phosphatidate, n-C14:1) (periplasm) (PLIPA1A141pp), EC 3.1.1.32
   H2O + 1,2-ditetradec-7-enoyl-sn-glycerol 3-phosphate → 2-tetradec-7-enoyl-sn-glycerol 3-phosphate + Tetradecenoate (n-C14:1)  (periplasm)

75. Phospholipase A1 (phosphatidylglycerol, n-C14:1) (periplasm) (PLIPA1G141pp)
   H2O + Phosphatidylglycerol (ditetradec-7-enoyl, n-C14:1) → 2-Acyl-sn-glycero-3-phosphoglycerol (n-C14:1) + H+ + Tetradecenoate (n-C14:1)  (periplasm)

76. Cardiolipin synthase (periplasmic, n-C16:0) (CLPNS160pp)
   2 Phosphatidylglycerol (dihexadecanoyl, n-C16:0) ⇌ Cardiolipin (tetrahexadecanoyl, n-C16:0) + Glycerol  (periplasm)

77. Cardiolipin hydrolase (periplasm, n-C16:0) (CLPNH160pp)
   Cardiolipin (tetrahexadecanoyl, n-C16:0) + H2O → H+ + 1,2-dihexadecanoyl-sn-glycerol 3-phosphate + Phosphatidylglycerol (dihexadecanoyl, n-C16:0)  (periplasm)

78. Phospholipase A2 (phosphatidate, n-C16:0) (periplasm) (PLIPA2A160pp), EC 3.1.1.4
   H2O + 1,2-dihexadecanoyl-sn-glycerol 3-phosphate → 1-hexadecanoyl-sn-glycerol 3-phosphate + H+ + Hexadecanoate (n-C16:0)  (periplasm)

79. Lysophospholipase L1 (2-acylglycerophosphotidate, n-C16:0) (periplasm) (LPLIPAL1A160pp), EC 3.1.1.5
   1-hexadecanoyl-sn-glycerol 3-phosphate + H2O → Glycerol 3-phosphate + H+ + Hexadecanoate (n-C16:0)  (periplasm)

80. Phospholipase A1 (phosphatidylglycerol, n-C16:0) (periplasm) (PLIPA1G160pp)
   H2O + Phosphatidylglycerol (dihexadecanoyl, n-C16:0) → 2-Acyl-sn-glycero-3-phosphoglycerol (n-C16:0) + H+ + Hexadecanoate (n-C16:0)  (periplasm)

81. Cardiolipin synthase (periplasmic, n-C16:1) (CLPNS161pp)
   2 Phosphatidylglycerol (dihexadec-9-enoyl, n-C16:1) ⇌ Cardiolipin (tetrahexadec-9-enoyl, n-C16:1) + Glycerol  (periplasm)

82. Cardiolipin hydrolase (periplasm, n-C16:1) (CLPNH161pp)
   Cardiolipin (tetrahexadec-9-enoyl, n-C16:1) + H2O → H+ + 1,2-dihexadec-9-enoyl-sn-glycerol 3-phosphate + Phosphatidylglycerol (dihexadec-9-enoyl, n-C16:1)  (periplasm)

83. Phosphatidate phosphatase (periplasmic, n-C16:1) (PAPA161pp)
   H2O + 1,2-dihexadec-9-enoyl-sn-glycerol 3-phosphate → 1,2-Diacyl-sn-glycerol (dihexadec-9-enoyl, n-C16:1) + Phosphate  (periplasm)

84. Phospholipase A1 (phosphatidylglycerol, n-C16:1) (periplasm) (PLIPA1G161pp)
   H2O + Phosphatidylglycerol (dihexadec-9-enoyl, n-C16:1) → 2-Acyl-sn-glycero-3-phosphoglycerol (n-C16:1) + H+ + Hexadecenoate (n-C16:1)  (periplasm)

85. Phosphatidylglycerol phosphate phosphatase (periplasm, n-C16:0) (PGPP160pp), EC 3.1.3.27
   H2O + Phosphatidylglycerophosphate (dihexadecanoyl, n-C16:0) → Phosphatidylglycerol (dihexadecanoyl, n-C16:0) + Phosphate  (periplasm)

86. Phosphatidylglycerol phosphate phosphatase (periplasm, n-C16:1) (PGPP161pp), EC 3.1.3.27
   H2O + Phosphatidylglycerophosphate (dihexadec-9-enoyl, n-C16:1) → Phosphatidylglycerol (dihexadec-9-enoyl, n-C16:1) + Phosphate  (periplasm)

87. Phosphatidylglycerol phosphate phosphatase (periplasm, n-C18:0) (PGPP180pp), EC 3.1.3.27
   H2O + Phosphatidylglycerophosphate (dioctadecanoyl, n-C18:0) → Phosphatidylglycerol (dioctadecanoyl, n-C18:0) + Phosphate  (periplasm)

88. Phospholipase A1 (phosphatidylglycerol, n-C18:0) (periplasm) (PLIPA1G180pp)
   H2O + Phosphatidylglycerol (dioctadecanoyl, n-C18:0) → 2-Acyl-sn-glycero-3-phosphoglycerol (n-C18:0) + H+ + Octadecanoate (n-C18:0)  (periplasm)

89. Phosphatidylglycerol phosphate phosphatase (periplasm, n-C18:1) (PGPP181pp), EC 3.1.3.27
   H2O + Phosphatidylglycerophosphate (dioctadec-11-enoyl, n-C18:1) → Phosphatidylglycerol (dioctadec-11-enoyl, n-C18:1) + Phosphate  (periplasm)

90. Phospholipase A1 (phosphatidylglycerol, n-C18:1) (periplasm) (PLIPA1G181pp)
   H2O + Phosphatidylglycerol (dioctadec-11-enoyl, n-C18:1) → 2-Acyl-sn-glycero-3-phosphoglycerol (n-C18:1) + H+ + Octadecenoate (n-C18:1)  (periplasm)

91. Phospholipase A1 (phosphatidylethanolamine, n-C12:0) (periplasm) (PLIPA1E120pp)
   H2O + Phosphatidylethanolamine (didodecanoyl, n-C12:0) → 2-Acyl-sn-glycero-3-phosphoethanolamine (n-C12:0) + Dodecanoate (n-C12:0) + H+  (periplasm)

92. Phospholipase A1 (phosphatidylethanolamine, n-C14:0) (periplasm) (PLIPA1E140pp)
   H2O + Phosphatidylethanolamine (ditetradecanoyl, n-C14:0) → 2-Acyl-sn-glycero-3-phosphoethanolamine (n-C14:0) + H+ + Tetradecanoate (n-C14:0)  (periplasm)

93. Phospholipase A1 (phosphatidylethanolamine, n-C14:1) (periplasm) (PLIPA1E141pp)
   H2O + Phosphatidylethanolamine (ditetradec-7-enoyl, n-C14:1) → 2-Acyl-sn-glycero-3-phosphoethanolamine (n-C14:1) + H+ + Tetradecenoate (n-C14:1)  (periplasm)

94. Phospholipase A2 (phosphatidate, n-C12:0) (periplasm) (PLIPA2A120pp), EC 3.1.1.4
   H2O + 1,2-didodecanoyl-sn-glycerol 3-phosphate → 1-dodecanoyl-sn-glycerol 3-phosphate + Dodecanoate (n-C12:0) + H+  (periplasm)

95. Lysophospholipase L1 (2-acylglycerophosphotidate, n-C12:0) (periplasm) (LPLIPAL1A120pp), EC 3.1.1.5
   1-dodecanoyl-sn-glycerol 3-phosphate + H2O → Dodecanoate (n-C12:0) + Glycerol 3-phosphate + H+  (periplasm)

96. Phospholipase A2 (phosphatidate, n-C14:0) (periplasm) (PLIPA2A140pp), EC 3.1.1.4
   H2O + 1,2-ditetradecanoyl-sn-glycerol 3-phosphate → 1-tetradecanoyl-sn-glycerol 3-phosphate + H+ + Tetradecanoate (n-C14:0)  (periplasm)

97. Lysophospholipase L1 (2-acylglycerophosphotidate, n-C14:0) (periplasm) (LPLIPAL1A140pp), EC 3.1.1.5
   1-tetradecanoyl-sn-glycerol 3-phosphate + H2O → Glycerol 3-phosphate + H+ + Tetradecanoate (n-C14:0)  (periplasm)

98. Phospholipase A2 (phosphatidate, n-C18:0) (periplasm) (PLIPA2A180pp), EC 3.1.1.4
   H2O + 1,2-dioctadecanoyl-sn-glycerol 3-phosphate → 1-octadecanoyl-sn-glycerol 3-phosphate + H+ + Octadecanoate (n-C18:0)  (periplasm)

99. Lysophospholipase L1 (2-acylglycerophosphotidate, n-C18:0) (periplasm) (LPLIPAL1A180pp), EC 3.1.1.5
   1-octadecanoyl-sn-glycerol 3-phosphate + H2O → Glycerol 3-phosphate + H+ + Octadecanoate (n-C18:0)  (periplasm)

100. Phospholipase A2 (phosphatidate, n-C18:1) (periplasm) (PLIPA2A181pp)
   H2O + 1,2-dioctadec-11-enoyl-sn-glycerol 3-phosphate → 1-octadec-11-enoyl-sn-glycerol 3-phosphate + H+ + Octadecenoate (n-C18:1)  (periplasm)

101. Lysophospholipase L1 (2-acylglycerophosphotidate, n-C18:1) (periplasm) (LPLIPAL1A181pp)
   1-octadec-11-enoyl-sn-glycerol 3-phosphate + H2O → Glycerol 3-phosphate + H+ + Octadecenoate (n-C18:1)  (periplasm)

102. Phospholipase A2 (phosphatidylethanolamine, n-C16:0) (periplasm) (PLIPA2E160pp)
   H2O + Phosphatidylethanolamine (dihexadecanoyl, n-C16:0) → 1-Acyl-sn-glycero-3-phosphoethanolamine (n-C16:0) + H+ + Hexadecanoate (n-C16:0)  (periplasm)

103. Lysophospholipase L1 (2-acylglycerophosphoethanolamine, n-C16:0) (periplasm) (LPLIPAL1E160pp)
   1-Acyl-sn-glycero-3-phosphoethanolamine (n-C16:0) + H2O → Sn-Glycero-3-phosphoethanolamine + H+ + Hexadecanoate (n-C16:0)  (periplasm)

104. Phospholipase A2 (phosphatidylethanolamine, n-C18:0) (periplasm) (PLIPA2E180pp)
   H2O + Phosphatidylethanolamine (dioctadecanoyl, n-C18:0) → 1-Acyl-sn-glycero-3-phosphoethanolamine (n-C18:0) + H+ + Octadecanoate (n-C18:0)  (periplasm)

105. Lysophospholipase L1 (2-acylglycerophosphoethanolamine, n-C18:0) (periplasm) (LPLIPAL1E180pp)
   1-Acyl-sn-glycero-3-phosphoethanolamine (n-C18:0) + H2O → Sn-Glycero-3-phosphoethanolamine + H+ + Octadecanoate (n-C18:0)  (periplasm)

106. Sulfite reductase (SO3R)
   5 H+ + 3 NADH + Sulfite → 3 H2O + Hydrogen sulfide + 3 NAD+  (cytosol)